# Carbapenem biosynthesis - Duncaniella sp. C9
KEGG pathway duq00332
Organism: Duncaniella sp. C9 (Prokaryotes > Bacteria > Bacteroidota > Duncaniella)
Genes are placed on KEGG's reference pathway by orthology. The organism may not use every step.
Only part of this genome's gene assignments is listed here.
Class: Metabolism > Biosynthesis of other secondary metabolites

## Reactions
  L-Glutamate => L-Glutamyl 5-phosphate. ATP + L-Glutamate <=> ADP + L-Glutamyl 5-phosphate (R00239, EC 2.7.2.11). Catalysed by glutamate 5-kinase: proB (E7745_07655).
